De Novo Triacylglycerol Biosynthesis TG(18:2(9Z,12Z)/18:4(6Z,9Z,12Z,15Z)/20:1(11Z)) (SMP0075442, PW076458)

Organism: Bos taurus
Category: Metabolic

Reactions:
1. NADH + Dihydroxyacetone phosphate + Hydrogen Ion => NAD + Glycerol 3-phosphate; enzyme: Glycerol-3-phosphate dehydrogenase [NAD(+)], cytoplasmic (GPD1)
2. Linoleoyl-CoA + Glycerol 3-phosphate => Coenzyme A + LPA(18:2(9Z,12Z)/0:0); enzyme: Dihydroxyacetone phosphate acyltransferase (GNPAT)
3. Transport: LPA(18:2(9Z,12Z)/0:0) [Mitochondrial Outer Membrane] => LPA(18:2(9Z,12Z)/0:0) [Endoplasmic Reticulum Membrane]
4. LPA(18:2(9Z,12Z)/0:0) + Stearidonoyl-CoA => Coenzyme A + PA(18:2(9Z,12Z)/18:4(6Z,9Z,12Z,15Z)); enzyme: 1-acyl-sn-glycerol-3-phosphate acyltransferase alpha (AGPAT1)
5. Water + PA(18:2(9Z,12Z)/18:4(6Z,9Z,12Z,15Z)) => DG(18:2(9Z,12Z)/18:4(6Z,9Z,12Z,15Z)/0:0) + Phosphate; enzyme: Lipin 1 (LPIN1)
6. DG(18:2(9Z,12Z)/18:4(6Z,9Z,12Z,15Z)/0:0) + Gondoyl-CoA => Coenzyme A + TG(18:2(9Z,12Z)/18:4(6Z,9Z,12Z,15Z)/20:1(11Z)); enzyme: Diacylglycerol O-acyltransferase 1 (DGAT1)

Linked pathways:
Glycolysis via Dihydroxyacetone phosphate

Proteins:
Glycerol-3-phosphate dehydrogenase [NAD(+)], cytoplasmic (GPD1, Q5EA88); Dihydroxyacetone phosphate acyltransferase (GNPAT, A4IF87); Lipin 1 (LPIN1, E1BPE8); Diacylglycerol O-acyltransferase 1 (DGAT1, Q8MK44); 1-acyl-sn-glycerol-3-phosphate acyltransferase alpha (AGPAT1, Q95JH2)

Metabolites:
Coenzyme A; DG(18:2(9Z,12Z)/18:4(6Z,9Z,12Z,15Z)/0:0); Dihydroxyacetone phosphate; Glycerol 3-phosphate; Gondoyl-CoA; Hydrogen Ion; LPA(18:2(9Z,12Z)/0:0); Linoleoyl-CoA; NAD; NADH; PA(18:2(9Z,12Z)/18:4(6Z,9Z,12Z,15Z)); Phosphate; Stearidonoyl-CoA; TG(18:2(9Z,12Z)/18:4(6Z,9Z,12Z,15Z)/20:1(11Z)); Water

Summary:
A triglyceride (TG, triacylglycerol, TAG, or triacylglyceride) is an ester derived from glycerol and three fatty acids. Triglycerides are the main constituents of body fat in humans and other animals, as well as vegetable fat. They are also present in the blood to enable the bidirectional transference of adipose fat and blood glucose from the liver, and are a major component of human skin oils (Wikipedia). De novo biosynthesis of triglycerides is also known as the phosphatidic acid pathway, and it is mainly associated with the liver and adipose tissue. All membrane-localized enzymes are coloured dark green in the image. First, dihydroxyacetone phosphate (or glycerone phosphate) from glycolysis is used by the cytosolic enzyme glycerol-3-phosphate dehydrogenase [NAD(+)] to synthesize sn-glycerol 3-phosphate. Second, the mitochondrial outer membrane enzyme glycerol-3-phosphate acyltransferase esterifies an acyl-group to the sn-1 position of sn-glycerol 3-phosphate to form 1-acyl-sn-glycerol 3-phosphate (lysophosphatidic acid or LPA). The next three steps are localized to the endoplasmic reticulum membrane. The enzyme 1-acyl-sn-glycerol-3-phosphate acyltransferase converts LPA into phosphatidic acid (1,2-diacyl-sn-glycerol 3-phosphate) by esterifying an acyl-group to the sn-2 position of the glycerol backbone. Next, magnesium-dependent phosphatidate phosphatase catalyzes the conversion of phosphatidic acid into diacylglycerol. Last, the enzyme diacylglycerol O-acyltransferase synthesizes triacylglycerol from diacylglycerol and a fatty acyl-CoA.